One subsystem of Gut microbiome atlas model msp_0193, a genome-scale metabolic model of [Clostridium] scindens 1 (metagenomic species pangenome msp_0193): 18 reactions.
The model file names no subsystems; reactions are grouped by the subsystem or pathway that their identifiers have in BiGG, VMH, KEGG or MetaCyc, so a group may be only a fragment of its pathway.

reaction | equation | compartment | EC | gene rule | PMID
NAD+ phosphohydrolase | H2O + NAD → AMP + Nicotinamide ribonucleotide | cytosol | 3.6.1.22, 3.6.1.9 | - | -
ATP:nicotinamide-nucleotide adenylyltransferase | ATP + Nicotinamide ribonucleotide ⇌ NAD + PPi | cytosol | 2.7.7.1, 2.7.7.18 | - | -
Nicotinamide-D-ribonucleotide amidohydrolase | H2O + Nicotinamide ribonucleotide → NH3 + Nicotinate ribonucleotide | cytosol | 3.5.1.42 | - | -
Nicotinate D-ribonucleotide:pyrophosphate phosphoribosyltransferase | PPi + Nicotinate ribonucleotide ⇌ H+ + PRPP + Niacin | cytosol | 2.4.2.11 | - | -
Nicotinate-nucleotide:pyrophosphate phosphoribosyltransferase | CO2 + PPi + Nicotinate ribonucleotide ⇌ 2 H+ + PRPP + Quinolinate | cytosol | 2.4.2.19 | - | -
Nicotinate D-ribonucleoside:orthophosphate ribosyltransferase | Phosphate + Nicotinate D-ribonucleoside ⇌ Niacin + Ribose 1-phosphate | cytosol | 2.4.2.1 | - | -
N-Ribosylnicotinamide:orthophosphate ribosyltransferase | Phosphate + N-Ribosylnicotinamide ⇌ Nicotinamide + Ribose 1-phosphate | cytosol | 2.4.2.1 | - | -
Nicotinamide amidohydrolase | H2O + Nicotinamide → NH3 + Niacin | cytosol | 3.5.1.19 | - | -
ATP:nicotinamide-nucleotide adenylyltransferase | ATP + Nicotinate ribonucleotide ⇌ PPi + Deamido-NAD | cytosol | 2.7.7.1, 2.7.7.18 | - | -
Deamido-NAD+:L-glutamine amido-ligase (AMP-forming) | H2O + ATP + L-Glutamine + Deamido-NAD → NAD + PPi + AMP + L-Glutamate | cytosol | 6.3.5.1 | - | -
Deamino-NAD+ nucleotidohydrolase | H2O + Deamido-NAD → AMP + Nicotinate ribonucleotide | cytosol | 3.6.1.9, 3.6.1.22 | - | -
Nicotinate D-ribonucleotide phosphohydrolase | H2O + Nicotinate ribonucleotide → Phosphate + H+ + Nicotinate D-ribonucleoside | cytosol | 3.1.3.5 | - | -
Nicotinamide ribonucleotide phosphohydrolase | H2O + Nicotinamide ribonucleotide → Phosphate + H+ + N-Ribosylnicotinamide | cytosol | 3.1.3.5 | - | -
N-Ribosylnicotinamide ribohydrolase | H2O + N-Ribosylnicotinamide → H+ + D-Ribose + Nicotinamide | cytosol | 3.2.2.1 | - | -
ATP:NAD+ 2'-phosphotransferase | ATP + NAD → NADP + ADP | cytosol | 2.7.1.23 | - | -
L-aspartate oxidase | O2 + L-Aspartate → H2O2 + H+ + Iminoaspartate | cytosol | 1.4.3.16 | - | -
nicotinate:NADP+ 6-oxidoreductase (hydroxylating) | NADPH + H+ + 6-Hydroxynicotinate → H2O + NADP + Niacin | cytosol | 1.17.1.5 | - | -
2,3-Dimethylmalate hydro-lyase | 2,3-Dimethylmalate ⇌ H2O + Dimethylmaleic acid | cytosol | 4.2.1.85 | - | -

Subsystem: Nicotinate and nicotinamide metabolism